# Metabolic pathways - Streptomyces tuirus (part 5 of 9)
KEGG pathway stui01100
Organism: Streptomyces tuirus (Prokaryotes > Bacteria > Actinomycetota > Streptomyces)
Projected from a reference pathway through KEGG orthologs, so not all of it need apply to this organism.

[Semi-phosphorylative Entner-Doudoroff pathway, gluconate => glycerate-3P (module M00308, partly present)]
Step 4: D-Glyceraldehyde 3-phosphate <=> 3-Phospho-D-glyceroyl phosphate. Reaction R01061 (GCM10017668_02910, gap, GCM10017668_68360), as in step 6 of module M00001.
Step 5: 3-Phospho-D-glyceroyl phosphate <=> 3-Phospho-D-glycerate. Reaction R01512 (pgk), as in step 7 of module M00001.

[Molybdenum cofactor biosynthesis, GTP => molybdenum cofactor (module M00880, partly present)]
Step 1: GTP <=> (8S)-3',8-Cyclo-7,8-dihydroguanosine 5'-triphosphate. GTP + S-Adenosyl-L-methionine + Reduced acceptor <=> (8S)-3',8-Cyclo-7,8-dihydroguanosine 5'-triphosphate + 5'-Deoxyadenosine + L-Methionine + Acceptor (R09394, EC 4.1.99.22). Catalysed by GTP 3',8-cyclase: moaA (GCM10017668_14160), GCM10017668_60640.
Step 2: (8S)-3',8-Cyclo-7,8-dihydroguanosine 5'-triphosphate <=> Precursor Z. (8S)-3',8-Cyclo-7,8-dihydroguanosine 5'-triphosphate + H2O <=> Precursor Z + Diphosphate (R11372, EC 4.6.1.17). Catalysed by cyclic pyranopterin monophosphate synthase: moaC (GCM10017668_28960).
Step 3: Precursor Z <=> Molybdopterin. Precursor Z + 2 Thiocarboxy-[sulfur-carrier protein] <=> Molybdopterin + 2 Sulfur-carrier protein (R09395, EC 2.8.1.12). Catalysed by molybdopterin synthase catalytic subunit: GCM10017668_47250.
Step 4: Molybdopterin <=> Adenylated molybdopterin. Reaction R09726. No gene is listed for this step.
Step 5: Adenylated molybdopterin <=> Molybdoenzyme molybdenum cofactor. Adenylated molybdopterin + Molybdate <=> Molybdoenzyme molybdenum cofactor + AMP + H2O (R09735, EC 2.10.1.1). Catalysed by molybdopterin molybdotransferase: GCM10017668_28970, GCM10017668_35800.

[Ergothioneine biosynthesis, bacteria, histidine => ergothioneine (module M01062, partly present)]
Step 1: L-Glutamate + L-Cysteine <=> gamma-L-Glutamyl-L-cysteine. ATP + L-Glutamate + L-Cysteine <=> ADP + Orthophosphate + gamma-L-Glutamyl-L-cysteine (R00894, EC 6.3.2.2). Catalysed by glutamate---cysteine ligase: egtA (GCM10017668_06250); glutamate---cysteine ligase / carboxylate-amine ligase: GCM10017668_64970, GCM10017668_66680.
Step 2: New starting compound: L-Histidine <=> Hercynine. L-Histidine + 3 S-Adenosyl-L-methionine + H+ <=> Hercynine + 3 S-Adenosyl-L-homocysteine (R01169, EC 2.1.1.44). Catalysed by L-histidine Nalpha-methyltransferase: egtD (GCM10017668_06280).
Step 3: gamma-L-Glutamyl-L-cysteine + Hercynine <=> gamma-L-Glutamyl-S-(hercyn-2-yl)-L-cysteine S-oxide. Hercynine + gamma-L-Glutamyl-L-cysteine + Oxygen <=> gamma-L-Glutamyl-S-(hercyn-2-yl)-L-cysteine S-oxide + H2O (R11013, EC 1.14.99.50). Catalysed by gamma-glutamyl hercynylcysteine S-oxide synthase: egtB (GCM10017668_06260).
Step 4: gamma-L-Glutamyl-S-(hercyn-2-yl)-L-cysteine S-oxide <=> S-(Hercyn-2-yl)-L-cysteine S-oxide. gamma-L-Glutamyl-S-(hercyn-2-yl)-L-cysteine S-oxide + H2O <=> S-(Hercyn-2-yl)-L-cysteine S-oxide + L-Glutamate (R11021, EC 3.5.1.118). Catalysed by gamma-glutamyl hercynylcysteine S-oxide hydrolase: egtC (GCM10017668_06270).
Step 5: S-(Hercyn-2-yl)-L-cysteine S-oxide <=> Ergothioneine. Reaction R11023. No gene is listed for this step.

[Phenylalanine biosynthesis, chorismate => phenylpyruvate => phenylalanine (module M00024, partly present)]
Step 1: Chorismate <=> Prephenate (R01715, EC 5.4.99.5). Catalysed by chorismate mutase: GCM10017668_16510; chorismate mutase: GCM10017668_43340; chorismate mutase: GCM10017668_13560.
Step 2: Prephenate <=> Phenylpyruvate. Prephenate <=> Phenylpyruvate + H2O + CO2 (R01373, EC 4.2.1.51). Catalysed by prephenate dehydratase: GCM10017668_34300.
Step 3: Phenylpyruvate <=> L-Phenylalanine. L-Phenylalanine + 2-Oxoglutarate <=> Phenylpyruvate + L-Glutamate (R00694, EC 2.6.1.1, 2.6.1.9). Catalysed by aspartate aminotransferase: GCM10017668_42240; histidinol-phosphate aminotransferase: GCM10017668_14560, hisC, pat.

[Methionine degradation (module M00035, partly present)]
Step 1: L-Methionine <=> S-Adenosyl-L-methionine. Orthophosphate + Diphosphate + S-Adenosyl-L-methionine <=> ATP + L-Methionine + H2O (R00177, EC 2.5.1.6). Catalysed by S-adenosylmethionine synthetase: metK (GCM10017668_10440), GCM10017668_53160.
Step 2: S-Adenosyl-L-methionine <=> S-Adenosyl-L-homocysteine. Reaction R04858. No gene is listed for this step.
Step 3: S-Adenosyl-L-homocysteine <=> L-Homocysteine. S-Adenosyl-L-homocysteine + H2O <=> Adenosine + L-Homocysteine (R00192, EC 3.13.2.1). Catalysed by adenosylhomocysteinase: ahcY (GCM10017668_27170).
Step 4: L-Serine + L-Homocysteine <=> L-Cystathionine. Reaction R01290 (GCM10017668_27890), as in step 1 of module M00338.

[C1-unit interconversion, prokaryotes (module M00140, partly present)]
Step 1: Tetrahydrofolate <=> 5,10-Methylenetetrahydrofolate. Reaction R00945 (glyA), as in step 4 of module M00975.
Step 2: 5,10-Methylenetetrahydrofolate <=> 5,10-Methenyltetrahydrofolate. 5,10-Methylenetetrahydrofolate + NADP+ <=> 5,10-Methenyltetrahydrofolate + NADPH (R01220, EC 1.5.1.5). Catalysed by methylenetetrahydrofolate dehydrogenase (NADP+) / methenyltetrahydrofolate cyclohydrolase: folD (GCM10017668_43690).
Step 3: 5,10-Methenyltetrahydrofolate <=> 10-Formyltetrahydrofolate. 5,10-Methenyltetrahydrofolate + H2O <=> 10-Formyltetrahydrofolate + H+ (R01655, EC 3.5.4.9). Catalysed by methylenetetrahydrofolate dehydrogenase (NADP+) / methenyltetrahydrofolate cyclohydrolase: folD.
Step 4: 10-Formyltetrahydrofolate <=> Tetrahydrofolate. Reaction R00943. No gene is listed for this step.

[Histidine degradation, histidine => N-formiminoglutamate => glutamate (module M00045, partly present)]
Step 1: L-Histidine <=> Urocanate. L-Histidine <=> Urocanate + Ammonia (R01168, EC 4.3.1.3). Catalysed by histidine ammonia-lyase: hutH (GCM10017668_40170), hutH (GCM10017668_44800).
Step 2: Urocanate <=> 4-Imidazolone-5-propanoate. 4-Imidazolone-5-propanoate <=> Urocanate + H2O (R02914, EC 4.2.1.49). Catalysed by urocanate hydratase: hutU (GCM10017668_27830).
Step 3: 4-Imidazolone-5-propanoate <=> N-Formimino-L-glutamate. 4-Imidazolone-5-propanoate + H2O <=> N-Formimino-L-glutamate (R02288, EC 3.5.2.7). Catalysed by imidazolonepropionase: hutI (GCM10017668_27800).
Step 4: N-Formimino-L-glutamate <=> N-Formyl-L-glutamate. Reaction R02286. No gene is listed for this step.
Step 5: N-Formyl-L-glutamate <=> L-Glutamate. Reaction R00525. No gene is listed for this step.

[Isoleucine biosynthesis, pyruvate => 2-oxobutanoate (module M00535, partly present)]
Step 1: Pyruvate <=> (R)-2-Methylmalate. Reaction R07399. No gene is listed for this step.
Step 2: (R)-2-Methylmalate <=> 2-Methylmaleate. (R)-2-Methylmalate <=> 2-Methylmaleate + H2O (R03896, EC 4.2.1.35). Catalysed by 3-isopropylmalate/(R)-2-methylmalate dehydratase large subunit: leuC; 3-isopropylmalate/(R)-2-methylmalate dehydratase small subunit: leuD.
Step 3: 2-Methylmaleate <=> D-erythro-3-Methylmalate. 2-Methylmaleate + H2O <=> D-erythro-3-Methylmalate (R03898, EC 4.2.1.35). Catalysed by 3-isopropylmalate/(R)-2-methylmalate dehydratase large subunit: leuC; 3-isopropylmalate/(R)-2-methylmalate dehydratase small subunit: leuD.
Step 4: D-erythro-3-Methylmalate <=> 2-Oxobutanoate. 2-Oxobutanoate + CO2 + NADH + H+ <=> D-erythro-3-Methylmalate + NAD+ (R00994, EC 1.1.1.85). Catalysed by 3-isopropylmalate dehydrogenase: leuB.

[Guanine ribonucleotide degradation, GMP => Urate (module M00959, partly present)]
Step 1: GMP <=> Guanosine. GMP + H2O <=> Guanosine + Orthophosphate (R01227, EC 3.1.3.5). Catalysed by 5'-nucleotidase: GCM10017668_32380; 5'-nucleotidase: GCM10017668_25600.
Step 2: Guanosine <=> Guanine. Guanosine + Orthophosphate <=> Guanine + alpha-D-Ribose 1-phosphate (R02147, EC 2.4.2.1). Catalysed by purine-nucleoside phosphorylase: GCM10017668_44610; purine-nucleoside/S-methyl-5'-thioadenosine phosphorylase / adenosine deaminase: GCM10017668_17280.
Step 3: Guanine <=> Xanthine. Reaction R01676. No gene is listed for this step.
Step 4: Xanthine <=> Urate. Reaction R02103 (GCM10017668_03250, GCM10017668_05960, GCM10017668_03240, GCM10017668_05970, GCM10017668_03230, GCM10017668_05980), as in step 1 of module M00546.

[Thiamine salvage pathway, HMP/HET => TMP (module M00899, partly present)]
Step 1: 5-(2-Hydroxyethyl)-4-methylthiazole <=> 4-Methyl-5-(2-phosphooxyethyl)thiazole. Reaction R04448. No gene is listed for this step.
Step 2: New starting compound: 4-Amino-5-hydroxymethyl-2-methylpyrimidine <=> 4-Amino-2-methyl-5-(phosphooxymethyl)pyrimidine. ATP + 4-Amino-5-hydroxymethyl-2-methylpyrimidine <=> ADP + 4-Amino-2-methyl-5-(phosphooxymethyl)pyrimidine (R03471, EC 2.7.1.49). Catalysed by hydroxymethylpyrimidine/phosphomethylpyrimidine kinase: thiD.
Step 3: 4-Amino-2-methyl-5-(phosphooxymethyl)pyrimidine <=> 4-Amino-5-hydroxymethyl-2-methylpyrimidine diphosphate. Reaction R04509 (thiD), as in step 7 of module M00895.
Step 4: 4-Amino-5-hydroxymethyl-2-methylpyrimidine diphosphate + 4-Methyl-5-(2-phosphooxyethyl)thiazole <=> Thiamin monophosphate. 4-Amino-5-hydroxymethyl-2-methylpyrimidine diphosphate + 4-Methyl-5-(2-phosphooxyethyl)thiazole <=> Diphosphate + Thiamin monophosphate (R03223, EC 2.5.1.3). Catalysed by thiamine-phosphate pyrophosphorylase: thiE.

[Polyamine biosynthesis, arginine => agmatine => putrescine => spermidine (module M00133, partly present)]
Step 1: L-Arginine <=> Agmatine. L-Arginine <=> Agmatine + CO2 (R00566, EC 4.1.1.19). Catalysed by arginine decarboxylase: GCM10017668_66490, ldcC (GCM10017668_67230).
Step 2: Agmatine <=> Putrescine. Reaction R01157. No gene is listed for this step.
Step 3: New starting compound: S-Adenosyl-L-methionine <=> S-Adenosylmethioninamine. Reaction R00178. No gene is listed for this step.
Step 4: S-Adenosylmethioninamine + Putrescine <=> Spermidine. S-Adenosylmethioninamine + Putrescine <=> 5'-Methylthioadenosine + Spermidine (R01920, EC 2.5.1.16). Catalysed by spermidine synthase: speE2 (GCM10017668_37440).

[Assimilatory nitrate reduction, nitrate => ammonia (module M00531, partly present)]
Step 1: Nitrate <=> Nitrite. Nitrite + Acceptor + H2O <=> Nitrate + Reduced acceptor (R00798, EC 1.7.99.-). Catalysed by assimilatory nitrate reductase electron transfer subunit: GCM10017668_21140; assimilatory nitrate reductase catalytic subunit: GCM10017668_21070.
Step 2: Nitrite <=> Ammonia. Ammonia + 3 NAD+ + 2 H2O <=> Nitrite + 3 NADH + 3 H+ (R00787, EC 1.7.1.15). Catalysed by nitrite reductase (NADH) large subunit: GCM10017668_21150; nitrite reductase (NADH) small subunit: GCM10017668_21160.

[Neocarzinostatin naphthoate moiety biosynthesis, malonyl-CoA => 2-hydroxy-5-methyl-1-naphthoate => 2-hydroxy-7-methoxy-5-methyl-1-naphthoyl-CoA (module M00830, partly present)]
Step 1: Malonyl-CoA <=> 2-Hydroxy-5-methyl-1-naphthoate. Reaction R11125. No gene is listed for this step.
Step 2: 2-Hydroxy-5-methyl-1-naphthoate <=> 2,7-Dihydroxy-5-methyl-1-naphthoate. 2-Hydroxy-5-methyl-1-naphthoate + 2 Reduced ferredoxin + 2 H+ + Oxygen <=> 2,7-Dihydroxy-5-methyl-1-naphthoate + 2 Oxidized ferredoxin + H2O (R10796, EC 1.14.15.31). Catalysed by 2-hydroxy-5-methyl-1-naphthoate 7-hydroxylase: GCM10017668_35600, GCM10017668_55660, GCM10017668_67040.
Step 3: 2,7-Dihydroxy-5-methyl-1-naphthoate <=> 2-Hydroxy-7-methoxy-5-methyl-1-naphthoate. S-Adenosyl-L-methionine + 2,7-Dihydroxy-5-methyl-1-naphthoate <=> S-Adenosyl-L-homocysteine + 2-Hydroxy-7-methoxy-5-methyl-1-naphthoate (R10963, EC 2.1.1.303). Catalysed by 2,7-dihydroxy-5-methyl-1-naphthoate 7-O-methyltransferase: GCM10017668_37980.
Step 4: 2-Hydroxy-7-methoxy-5-methyl-1-naphthoate <=> 2-Hydroxy-7-methoxy-5-methyl-1-naphthoyl-CoA. Reaction R10771. No gene is listed for this step.

[Glycogen degradation, glycogen => glucose-6P (module M00855, partly present)]
Step 1: Starch <=> D-Glucose 1-phosphate. Starch + Orthophosphate <=> Amylose + D-Glucose 1-phosphate (R02111, EC 2.4.1.1). Catalysed by glycogen phosphorylase: GCM10017668_49530; 4-alpha-glucanotransferase: GCM10017668_23290.
Step 2: D-Glucose 1-phosphate <=> D-Glucose 6-phosphate (R08639, EC 5.4.2.2). Catalysed by phosphoglucomutase: GCM10017668_67640.

[Grixazone biosynthesis, aspartate 4-semialdehyde => grixazone B (module M00905, partly present)]
Step 1: L-Aspartate 4-semialdehyde <=> 2-Amino-4,5-dihydroxy-6-oxo-7-(phosphooxy)heptanoate. 2-Amino-4,5-dihydroxy-6-oxo-7-(phosphooxy)heptanoate <=> Glycerone phosphate + L-Aspartate 4-semialdehyde (R10673, EC 4.1.2.56). Catalysed by 2-amino-4,5-dihydroxy-6-oxo-7-(phosphooxy)heptanoate synthase: GCM10017668_29380.
Step 2: 2-Amino-4,5-dihydroxy-6-oxo-7-(phosphooxy)heptanoate <=> 3-Amino-4-hydroxybenzoate. 2-Amino-4,5-dihydroxy-6-oxo-7-(phosphooxy)heptanoate <=> 3-Amino-4-hydroxybenzoate + Orthophosphate + 2 H2O (R10469, EC 4.1.99.20). Catalysed by 3-amino-4-hydroxybenzoic acid synthase: GCM10017668_29370.
Step 3: 3-Amino-4-hydroxybenzoate <=> Grixazone B. Reaction R10720. No gene is listed for this step.

[GDP-DDmanHep biosynthesis, sedoheptulose-7P => GDP-DDmanHep (module M01028, partly present)]
Step 1: Sedoheptulose 7-phosphate <=> D-glycero-alpha-D-manno-Heptose 7-phosphate (R09769, EC 5.3.1.28). Catalysed by D-sedoheptulose 7-phosphate isomerase: gmhA.
Step 2: D-glycero-alpha-D-manno-Heptose 7-phosphate <=> D-glycero-alpha-D-manno-Heptose 1,7-bisphosphate. Reaction R09770. No gene is listed for this step.
Step 3: D-glycero-alpha-D-manno-Heptose 1,7-bisphosphate <=> D-glycero-alpha-D-manno-Heptose 1-phosphate. D-glycero-alpha-D-manno-Heptose 1,7-bisphosphate + H2O <=> D-glycero-alpha-D-manno-Heptose 1-phosphate + Orthophosphate (R09771, EC 3.1.3.83). Catalysed by D-glycero-D-manno-heptose 1,7-bisphosphate phosphatase: GCM10017668_56710.
Step 4: D-glycero-alpha-D-manno-Heptose 1-phosphate <=> GDP-D-glycero-alpha-D-manno-heptose. Reaction R09772. No gene is listed for this step.

[Zeaxanthin biosynthesis, lycopene => beta-carotene => zeaxanthin (module M01045, partly present)]
Step 1: Lycopene <=> gamma-Carotene (R05341, EC 5.5.1.19). Catalysed by lycopene beta-cyclase: GCM10017668_46150.
Step 2: gamma-Carotene <=> beta-Carotene (R03824, EC 5.5.1.19). Catalysed by lycopene beta-cyclase: GCM10017668_46150.
Step 3: beta-Carotene => beta-Cryptoxanthin. Reaction R07558. No gene is listed for this step.
Step 4: beta-Cryptoxanthin => Zeaxanthin. Reaction R07559. No gene is listed for this step.

[Further reactions]
- Acetoacetyl-[acp] <=> (3R)-3-Hydroxybutanoyl-[acyl-carrier protein]. (3R)-3-Hydroxybutanoyl-[acyl-carrier protein] + NADP+ <=> Acetoacetyl-[acp] + NADPH + H+ (R04533, EC 1.1.1.100). Catalysed by 3-oxoacyl-[acyl-carrier protein] reductase: GCM10017668_09190, GCM10017668_14090, GCM10017668_14280, GCM10017668_35430, GCM10017668_38150, fabG (GCM10017668_40730), fabG (GCM10017668_52380), GCM10017668_57650.
- Butyryl-[acp] + Malonyl-[acyl-carrier protein] <=> 3-Oxohexanoyl-[acp]. Butyryl-[acp] + Malonyl-[acyl-carrier protein] <=> 3-Oxohexanoyl-[acp] + CO2 + Acyl-carrier protein (R04952, EC 2.3.1.179). Catalysed by 3-oxoacyl-[acyl-carrier-protein] synthase II: GCM10017668_20340.
- 3-Oxohexanoyl-[acp] <=> (3R)-3-Hydroxyhexanoyl-[acyl-carrier protein]. (3R)-3-Hydroxyhexanoyl-[acyl-carrier protein] + NADP+ <=> 3-Oxohexanoyl-[acp] + NADPH + H+ (R04953, EC 1.1.1.100). Catalysed by 3-oxoacyl-[acyl-carrier protein] reductase: GCM10017668_09190, GCM10017668_14090, GCM10017668_14280, GCM10017668_35430, GCM10017668_38150, fabG, GCM10017668_57650.
- Hexanoyl-[acp] + Malonyl-[acyl-carrier protein] <=> 3-Oxooctanoyl-[acp]. Hexanoyl-[acp] + Malonyl-[acyl-carrier protein] <=> 3-Oxooctanoyl-[acp] + CO2 + Acyl-carrier protein (R04957, EC 2.3.1.179). Catalysed by 3-oxoacyl-[acyl-carrier-protein] synthase II: GCM10017668_20340.
- 3-Oxooctanoyl-[acp] <=> (3R)-3-Hydroxyoctanoyl-[acyl-carrier protein]. (3R)-3-Hydroxyoctanoyl-[acyl-carrier protein] + NADP+ <=> 3-Oxooctanoyl-[acp] + NADPH + H+ (R04536, EC 1.1.1.100). Catalysed by 3-oxoacyl-[acyl-carrier protein] reductase: GCM10017668_09190, GCM10017668_14090, GCM10017668_14280, GCM10017668_35430, GCM10017668_38150, fabG, GCM10017668_57650.
- Octanoyl-[acp] + Malonyl-[acyl-carrier protein] <=> 3-Oxodecanoyl-[acp]. Octanoyl-[acp] + Malonyl-[acyl-carrier protein] <=> 3-Oxodecanoyl-[acp] + CO2 + Acyl-carrier protein (R04960, EC 2.3.1.179). Catalysed by 3-oxoacyl-[acyl-carrier-protein] synthase II: GCM10017668_20340.
- 3-Oxodecanoyl-[acp] <=> (3R)-3-Hydroxydecanoyl-[acyl-carrier protein]. (3R)-3-Hydroxydecanoyl-[acyl-carrier protein] + NADP+ <=> 3-Oxodecanoyl-[acp] + NADPH (R04534, EC 1.1.1.100). Catalysed by 3-oxoacyl-[acyl-carrier protein] reductase: GCM10017668_09190, GCM10017668_14090, GCM10017668_14280, GCM10017668_35430, GCM10017668_38150, fabG, GCM10017668_57650.
- Decanoyl-[acp] + Malonyl-[acyl-carrier protein] <=> 3-Oxododecanoyl-[acp]. Decanoyl-[acp] + Malonyl-[acyl-carrier protein] <=> 3-Oxododecanoyl-[acp] + CO2 + Acyl-carrier protein (R04963, EC 2.3.1.179). Catalysed by 3-oxoacyl-[acyl-carrier-protein] synthase II: GCM10017668_20340.
- 3-Oxododecanoyl-[acp] <=> (3R)-3-Hydroxydodecanoyl-[acyl-carrier protein]. (3R)-3-Hydroxydodecanoyl-[acyl-carrier protein] + NADP+ <=> 3-Oxododecanoyl-[acp] + NADPH + H+ (R04964, EC 1.1.1.100). Catalysed by 3-oxoacyl-[acyl-carrier protein] reductase: GCM10017668_09190, GCM10017668_14090, GCM10017668_14280, GCM10017668_35430, GCM10017668_38150, fabG, GCM10017668_57650.
- Dodecanoyl-[acyl-carrier protein] + Malonyl-[acyl-carrier protein] <=> 3-Oxotetradecanoyl-[acp]. Dodecanoyl-[acyl-carrier protein] + Malonyl-[acyl-carrier protein] <=> 3-Oxotetradecanoyl-[acp] + CO2 + Acyl-carrier protein (R04726, EC 2.3.1.179). Catalysed by 3-oxoacyl-[acyl-carrier-protein] synthase II: GCM10017668_20340.
- 3-Oxotetradecanoyl-[acp] <=> (3R)-3-Hydroxytetradecanoyl-[acyl-carrier protein]. (3R)-3-Hydroxytetradecanoyl-[acyl-carrier protein] + NADP+ <=> 3-Oxotetradecanoyl-[acp] + NADPH + H+ (R04566, EC 1.1.1.100). Catalysed by 3-oxoacyl-[acyl-carrier protein] reductase: GCM10017668_09190, GCM10017668_14090, GCM10017668_14280, GCM10017668_35430, GCM10017668_38150, fabG, GCM10017668_57650.
- Tetradecanoyl-[acp] + Malonyl-[acyl-carrier protein] <=> 3-Oxohexadecanoyl-[acp]. Tetradecanoyl-[acp] + Malonyl-[acyl-carrier protein] <=> 3-Oxohexadecanoyl-[acp] + CO2 + Acyl-carrier protein (R04968, EC 2.3.1.179). Catalysed by 3-oxoacyl-[acyl-carrier-protein] synthase II: GCM10017668_20340.
- 3-Oxohexadecanoyl-[acp] <=> (3R)-3-Hydroxypalmitoyl-[acyl-carrier protein]. (3R)-3-Hydroxypalmitoyl-[acyl-carrier protein] + NADP+ <=> 3-Oxohexadecanoyl-[acp] + NADPH + H+ (R04543, EC 1.1.1.100). Catalysed by 3-oxoacyl-[acyl-carrier protein] reductase: GCM10017668_09190, GCM10017668_14090, GCM10017668_14280, GCM10017668_35430, GCM10017668_38150, fabG, GCM10017668_57650.
- (25R)-3alpha,7alpha,12alpha-Trihydroxy-5beta-cholestan-26-oyl-CoA <=> (25S)-3alpha,7alpha,12alpha-Trihydroxy-5beta-cholestan-26-oyl-CoA (R08734, EC 5.1.99.4). Catalysed by alpha-methylacyl-CoA racemase: GCM10017668_60860.
- (25R)-3alpha,7alpha-Dihydroxy-5beta-cholestanoyl-CoA <=> (25S)-3alpha,7alpha-Dihydroxy-5beta-cholestanoyl-CoA (R08739, EC 5.1.99.4). Catalysed by alpha-methylacyl-CoA racemase: GCM10017668_60860.
- 3-Oxopropanoate <=> 3-Hydroxypropanoate. 3-Hydroxypropanoate + NADP+ <=> 3-Oxopropanoate + NADPH + H+ (R09289, EC 1.1.1.-). Catalysed by 3-hydroxypropanoate dehydrogenase: GCM10017668_46010.
- 3-Hydroxypropionyl-CoA <=> Propenoyl-CoA. 3-Hydroxypropionyl-CoA <=> Propenoyl-CoA + H2O (R03045, EC 4.2.1.17). Catalysed by enoyl-CoA hydratase: GCM10017668_49640; 3-hydroxyacyl-CoA dehydrogenase / enoyl-CoA hydratase / 3-hydroxybutyryl-CoA epimerase: GCM10017668_60880.
- 3-Methylfumaryl-CoA <=> (3S)-Citramalyl-CoA. 3-Methylfumaryl-CoA + H2O <=> (3S)-Citramalyl-CoA (R09282, EC 4.2.1.153). Catalysed by 3-methylfumaryl-CoA hydratase: GCM10017668_62540.
- Malonyl-CoA <=> 3,5,7,9,11,13,15-Heptaoxo-hexadecanoyl-[acp]. 8 Malonyl-CoA + Acyl-carrier protein <=> 3,5,7,9,11,13,15-Heptaoxo-hexadecanoyl-[acp] + 8 CO2 + 8 CoA (R09258, EC 2.3.1.-). Catalysed by minimal PKS ketosynthase (KS/KS alpha): fabF (GCM10017668_38110); minimal PKS chain-length factor (CLF/KS beta): GCM10017668_38120; minimal PKS acyl carrier protein: GCM10017668_38130.
- 3,5,7,9,11,13,15-Heptaoxo-hexadecanoyl-[acp] <=> 7,9,12-Octaketide intermediate 1 (R09259). Catalysed by minimal PKS ketosynthase (KS/KS alpha): fabF; minimal PKS chain-length factor (CLF/KS beta): GCM10017668_38120; minimal PKS acyl carrier protein: GCM10017668_38130.
- Malonamoyl-[acyl-carrier protein] + Malonyl-CoA <=> 18-Carbamoyl-3,5,7,9,11,13,15,17-octaoxooctadecanoyl-[acp]. Malonamoyl-[acyl-carrier protein] + 8 Malonyl-CoA <=> 18-Carbamoyl-3,5,7,9,11,13,15,17-octaoxooctadecanoyl-[acp] + 8 CO2 + 8 CoA (R11516, EC 2.3.1.260). Catalysed by minimal PKS ketosynthase (KS/KS alpha): fabF; minimal PKS chain-length factor (CLF/KS beta): GCM10017668_38120; minimal PKS acyl carrier protein: GCM10017668_38130.
- Malonyl-CoA <=> 3,5,7,9,11,13,15,17,19-Nonaoxo-eicosanoyl-[acp]. 10 Malonyl-CoA + Acyl-carrier protein <=> 3,5,7,9,11,13,15,17,19-Nonaoxo-eicosanoyl-[acp] + 10 CO2 + 10 CoA (R06643, EC 2.3.1.235, 2.3.1.-). Catalysed by minimal PKS ketosynthase (KS/KS alpha): fabF; minimal PKS chain-length factor (CLF/KS beta): GCM10017668_38120; minimal PKS acyl carrier protein: GCM10017668_38130.
- Long-chain trans-2-enoyl-[acyl-carrier protein] => Long-chain acyl-[acyl-carrier protein]. Long-chain acyl-[acyl-carrier protein] + NAD+ <=> Long-chain trans-2-enoyl-[acyl-carrier protein] + NADH + H+ (R13261, EC 1.3.1.118). Catalysed by meromycolic acid enoyl-[acyl-carrier protein] reductase: GCM10017668_14080.
- Very-long-chain trans-2-enoyl-[acyl-carrier protein] => Very-long-chain acyl-[acyl-carrier protein]. Very-long-chain acyl-[acyl-carrier protein] + NAD+ <=> Very-long-chain trans-2-enoyl-[acyl-carrier protein] + NADH + H+ (R13265, EC 1.3.1.118). Catalysed by meromycolic acid enoyl-[acyl-carrier protein] reductase: GCM10017668_14080.
- Ultra-long-chain mono-unsaturated trans-2-enoyl-[acyl-carrier protein] <=> Ultra-long-chain mono-unsaturated acyl-[acyl-carrier protein]. Ultra-long-chain mono-unsaturated acyl-[acyl-carrier protein] + NAD+ <=> Ultra-long-chain mono-unsaturated trans-2-enoyl-[acyl-carrier protein] + NADH + H+ (R13269, EC 1.3.1.118). Catalysed by meromycolic acid enoyl-[acyl-carrier protein] reductase: GCM10017668_14080.
- Ultra-long-chain di-unsaturated trans-2-enoyl-[acyl-carrier protein] <=> Ultra-long-chain di-unsaturated acyl-[acyl-carrier protein]. Ultra-long-chain di-unsaturated acyl-[acyl-carrier protein] + NAD+ <=> Ultra-long-chain di-unsaturated trans-2-enoyl-[acyl-carrier protein] + NADH + H+ (R13273, EC 1.3.1.118). Catalysed by meromycolic acid enoyl-[acyl-carrier protein] reductase: GCM10017668_14080.
- 3-Oxo-OPC8-CoA <=> OPC6-CoA. OPC6-CoA + Acetyl-CoA <=> CoA + 3-Oxo-OPC8-CoA (R07891, EC 2.3.1.16). Catalysed by acetyl-CoA acyltransferase: atoB, fadA5, GCM10017668_09040, GCM10017668_55160.
- 3-Oxo-OPC6-CoA <=> OPC4-CoA. OPC4-CoA + Acetyl-CoA <=> CoA + 3-Oxo-OPC6-CoA (R07895, EC 2.3.1.16). Catalysed by acetyl-CoA acyltransferase: atoB, fadA5, GCM10017668_09040, GCM10017668_55160.
- 3-Oxo-OPC4-CoA <=> (+)-7-Isojasmonic acid CoA. (+)-7-Isojasmonic acid CoA + Acetyl-CoA <=> CoA + 3-Oxo-OPC4-CoA (R07899, EC 2.3.1.16). Catalysed by acetyl-CoA acyltransferase: atoB, fadA5, GCM10017668_09040, GCM10017668_55160.
- (2S)-Ethylmalonyl-CoA <=> (2R)-Ethylmalonyl-CoA (R09979, EC 5.1.99.1). Catalysed by methylmalonyl-CoA/ethylmalonyl-CoA epimerase: GCM10017668_49100.
- (2R)-Ethylmalonyl-CoA <=> (2S)-Methylsuccinyl-CoA (R09292, EC 5.4.99.63). Catalysed by ethylmalonyl-CoA mutase: GCM10017668_58320.
- 2-Oxoglutarate <=> L-Glutamate. L-Glutamate + NADP+ + H2O <=> 2-Oxoglutarate + Ammonia + NADPH + H+ (R00248, EC 1.4.1.13, 1.4.1.3). Catalysed by glutamate dehydrogenase (NAD(P)+): GCM10017668_61310; glutamate synthase (NADPH) large chain: GCM10017668_16730; glutamate synthase (NADPH) small chain: GCM10017668_15950, gltD (GCM10017668_16720).
- D-Erythrose 4-phosphate + Glycerone phosphate <=> Sedoheptulose 1,7-bisphosphate. Sedoheptulose 1,7-bisphosphate <=> Glycerone phosphate + D-Erythrose 4-phosphate (R01829, EC 4.1.2.13). Catalysed by fructose-bisphosphate aldolase, class II: fba, GCM10017668_63730.
- 5'-Methylthioadenosine <=> 5-Methylthio-D-ribose. 5'-Methylthioadenosine + H2O <=> Adenine + 5-Methylthio-D-ribose (R01401, EC 3.2.2.9). Catalysed by adenosylhomocysteine nucleosidase: GCM10017668_45120.
- 5'-Methylthioadenosine <=> S-Methyl-5-thio-D-ribose 1-phosphate. 5'-Methylthioadenosine + Orthophosphate <=> Adenine + S-Methyl-5-thio-D-ribose 1-phosphate (R01402, EC 2.4.2.28). Catalysed by 5'-methylthioadenosine phosphorylase: GCM10017668_29040; purine-nucleoside/S-methyl-5'-thioadenosine phosphorylase / adenosine deaminase: GCM10017668_17280.
- S-Methyl-5-thio-D-ribose 1-phosphate <=> S-Methyl-5-thio-D-ribulose 1-phosphate (R04420, EC 5.3.1.23). Catalysed by methylthioribose-1-phosphate isomerase: mtnA (GCM10017668_27090).
- trans-Anhydromevalonate 5-phosphate <=> Isopentenyl phosphate. trans-Anhydromevalonate 5-phosphate <=> Isopentenyl phosphate + CO2 (R12895, EC 4.1.1.126). Catalysed by flavin prenyltransferase: ubiX (GCM10017668_40640).
- Chorismate <=> 2-Amino-2-deoxyisochorismate. 2-Amino-2-deoxyisochorismate + L-Glutamate <=> Chorismate + L-Glutamine (R08956, EC 2.6.1.86). Catalysed by 2-amino-4-deoxychorismate synthase: GCM10017668_17660.
- Dolichyl phosphate D-mannose + [Protein]-L-serine <=> (Man)1 (Ser/Thr)1. Dolichyl phosphate D-mannose + [Protein]-L-serine <=> Dolichyl phosphate + G13027 (R07620, EC 2.4.1.109). Catalysed by dolichyl-phosphate-mannose-protein mannosyltransferase: GCM10017668_28630.
- CTP + D-Ribitol 5-phosphate <=> CDP-ribitol. CTP + D-Ribitol 5-phosphate <=> Diphosphate + CDP-ribitol (R02921, EC 2.7.7.40). Catalysed by ribitol-5-phosphate 2-dehydrogenase (NADP+) / D-ribitol-5-phosphate cytidylyltransferase: GCM10017668_22430.
- (1R,6R)-6-Hydroxy-2-succinylcyclohexa-2,4-diene-1-carboxylate <=> 2-Succinylbenzoate. 2-Succinylbenzoate + H2O <=> (1R,6R)-6-Hydroxy-2-succinylcyclohexa-2,4-diene-1-carboxylate (R04031, EC 4.2.1.113). Catalysed by o-succinylbenzoate synthase: menC (GCM10017668_01440).
- L-2-Aminoadipate <=> 2-Oxoadipate. L-2-Aminoadipate + 2-Oxoglutarate <=> 2-Oxoadipate + L-Glutamate (R01939, EC 2.6.1.39). Catalysed by 2-aminoadipate transaminase: GCM10017668_39920.
- D-Glycerate <=> 2-Phospho-D-glycerate. D-Glycerate + ATP <=> 2-Phospho-D-glycerate + ADP (R08572, EC 2.7.1.165). Catalysed by glycerate 2-kinase: GCM10017668_17970, GCM10017668_58260.
- N6-(L-1,3-Dicarboxypropyl)-L-lysine <=> L-Lysine. N6-(L-1,3-Dicarboxypropyl)-L-lysine + NAD+ + H2O <=> L-Lysine + 2-Oxoglutarate + NADH + H+ (R00715, EC 1.5.1.7). Catalysed by saccharopine dehydrogenase (NAD+, L-lysine forming): sdh (GCM10017668_59820).
- Pretetramid <=> 6-Methylpretetramide. S-Adenosyl-L-methionine + Pretetramid <=> S-Adenosyl-L-homocysteine + 6-Methylpretetramide (R09189, EC 2.1.1.-). Catalysed by C-methyltransferase: GCM10017668_02460.
- 2-Phosphoglycolate <=> Glycolate. 2-Phosphoglycolate + H2O <=> Glycolate + Orthophosphate (R01334, EC 3.1.3.18). Catalysed by phosphoglycolate phosphatase: GCM10017668_30920.
- Glycolate + Oxygen <=> Glyoxylate + Hydrogen peroxide (R00475, EC 1.1.3.15). Catalysed by glycolate dehydrogenase FAD-linked subunit: GCM10017668_26150.
- Glyoxylate + L-Glutamate <=> 2-Oxoglutarate + Glycine. Glycine + 2-Oxoglutarate <=> Glyoxylate + L-Glutamate (R00372, EC 2.6.1.-). Catalysed by 2-aminoadipate transaminase: GCM10017668_39920.
- Glyoxylate <=> Glycine. L-Alanine + Glyoxylate <=> Pyruvate + Glycine (R00369, EC 2.6.1.-). Catalysed by 2-aminoadipate transaminase: GCM10017668_39920.
- Malonyl-[acp] methyl ester <=> 3-Ketoglutaryl-[acp] methyl ester. Malonyl-[acp] methyl ester + Malonyl-[acyl-carrier protein] <=> 3-Ketoglutaryl-[acp] methyl ester + CO2 + Acyl-carrier protein (R10115, EC 2.3.1.179). Catalysed by 3-oxoacyl-[acyl-carrier-protein] synthase II: GCM10017668_20340.
- 3-Ketoglutaryl-[acp] methyl ester <=> 3-Hydroxyglutaryl-[acp] methyl ester. 3-Ketoglutaryl-[acp] methyl ester + NADPH + H+ <=> 3-Hydroxyglutaryl-[acp] methyl ester + NADP+ (R10116, EC 1.1.1.100). Catalysed by 3-oxoacyl-[acyl-carrier protein] reductase: GCM10017668_09190, GCM10017668_14090, GCM10017668_14280, GCM10017668_35430, GCM10017668_38150, fabG, GCM10017668_57650.
- Glutaryl-[acp] methyl ester <=> 3-Ketopimeloyl-[acp] methyl ester. Glutaryl-[acp] methyl ester + Malonyl-[acyl-carrier protein] <=> 3-Ketopimeloyl-[acp] methyl ester + CO2 + Acyl-carrier protein (R10119, EC 2.3.1.179). Catalysed by 3-oxoacyl-[acyl-carrier-protein] synthase II: GCM10017668_20340.
- 3-Ketopimeloyl-[acp] methyl ester <=> 3-Hydroxypimeloyl-[acp] methyl ester. 3-Ketopimeloyl-[acp] methyl ester + NADPH + H+ <=> 3-Hydroxypimeloyl-[acp] methyl ester + NADP+ (R10120, EC 1.1.1.100). Catalysed by 3-oxoacyl-[acyl-carrier protein] reductase: GCM10017668_09190, GCM10017668_14090, GCM10017668_14280, GCM10017668_35430, GCM10017668_38150, fabG, GCM10017668_57650.
- D-Ribulose 1-phosphate <=> Glycerone phosphate. D-Ribulose 1-phosphate <=> Glycerone phosphate + Glycolaldehyde (R12696, EC 4.1.2.17). Catalysed by L-fuculose-phosphate aldolase: GCM10017668_14410.
- Demethylmenaquinol <=> Menaquinol. Demethylmenaquinol + S-Adenosyl-L-methionine <=> Menaquinol + S-Adenosyl-L-homocysteine (R09736, EC 2.1.1.163). Catalysed by demethylmenaquinone methyltransferase / 2-methoxy-6-polyprenyl-1,4-benzoquinol methylase: menG (GCM10017668_41330).
- 4-Hydroxybenzoate + all-trans-Polyprenyl diphosphate <=> 4-Hydroxy-3-polyprenylbenzoate. all-trans-Polyprenyl diphosphate + 4-Hydroxybenzoate <=> 4-Hydroxy-3-polyprenylbenzoate + Diphosphate (R05000, EC 2.5.1.39). Catalysed by 4-hydroxybenzoate polyprenyltransferase: ubiA (GCM10017668_40620).
- 4-Hydroxy-3-polyprenylbenzoate <=> 2-Polyprenylphenol. 2-Polyprenylphenol + CO2 <=> 4-Hydroxy-3-polyprenylbenzoate (R04985, EC 4.1.1.98). Catalysed by 4-hydroxy-3-polyprenylbenzoate decarboxylase: GCM10017668_40610; flavin prenyltransferase: ubiX.
- 2-Methoxy-6-all-trans-polyprenyl-1,4-benzoquinol <=> 5-Methoxy-2-methyl-3-(all-trans-polyprenyl)benzene-1,4-diol. S-Adenosyl-L-methionine + 2-Methoxy-6-all-trans-polyprenyl-1,4-benzoquinol <=> S-Adenosyl-L-homocysteine + 5-Methoxy-2-methyl-3-(all-trans-polyprenyl)benzene-1,4-diol (R09737, EC 2.1.1.201). Catalysed by demethylmenaquinone methyltransferase / 2-methoxy-6-polyprenyl-1,4-benzoquinol methylase: menG.
- UDP-glucose <=> UDP-glucuronate. UDP-glucose + H2O + 2 NAD+ <=> UDP-glucuronate + 2 NADH + 2 H+ (R00286, EC 1.1.1.22). Catalysed by UDPglucose 6-dehydrogenase: GCM10017668_27580.
- D-Xylulose <=> D-Xylulose 5-phosphate. ATP + D-Xylulose <=> ADP + D-Xylulose 5-phosphate (R01639, EC 2.7.1.17). Catalysed by xylulokinase: xylB (GCM10017668_07820), GCM10017668_20980.
- trans-Cinnamate <=> cis-3-(3-Carboxyethenyl)-3,5-cyclohexadiene-1,2-diol. trans-Cinnamate + Oxygen + NADH + H+ <=> cis-3-(3-Carboxyethenyl)-3,5-cyclohexadiene-1,2-diol + NAD+ (R06783, EC 1.14.12.19). Catalysed by 3-phenylpropionate/trans-cinnamate dioxygenase ferredoxin reductase component: ascD (GCM10017668_58030), GCM10017668_17550, GCM10017668_21030; 3-phenylpropionate/trans-cinnamate dioxygenase ferredoxin component: GCM10017668_15250, hcaC (GCM10017668_68670).
- p-Tolualdehyde <=> Toluate. p-Tolualdehyde + NADP+ + H2O <=> Toluate + NADPH + H+ (R05289, EC 1.2.1.28). Catalysed by benzaldehyde dehydrogenase (NAD): GCM10017668_05910, GCM10017668_69140.
- 2-Methylbenzaldehyde <=> o-Toluate. 2-Methylbenzaldehyde + NADP+ + H2O <=> o-Toluate + NADPH + H+ (R05663, EC 1.2.1.28). Catalysed by benzaldehyde dehydrogenase (NAD): GCM10017668_05910, GCM10017668_69140.
